Organism: Bos taurus
Category: Metabolite Pathway / Metabolic
Propagated by homology from SMP0019325

## Summary
A triglyceride (TG, triacylglycerol, TAG, or triacylglyceride) is an ester derived from glycerol and three fatty acids. Triglycerides are the main constituents of body fat in humans and other animals, as well as vegetable fat. They are also present in the blood to enable the bidirectional transference of adipose fat and blood glucose from the liver, and are a major component of human skin oils. (Wikipedia) De novo biosynthesis of triglycerides is also known as the phosphatidic acid pathway, and it is mainly associated with the liver and adipose tissue. All membrane-localized enzymes are coloured dark green in the image. First, dihydroxyacetone phosphate (or glycerone phosphate) from glycolysis is used by the cytosolic enzyme glycerol-3-phosphate dehydrogenase [NAD(+)] to synthesize sn-glycerol 3-phosphate. Second, the mitochondrial outer membrane enzyme glycerol-3-phosphate acyltransferase esterifies an acyl-group to the sn-1 position of sn-glycerol 3-phosphate to form 1-acyl-sn-glycerol 3-phosphate (lysophosphatidic acid or LPA). The next three steps are localized to the endoplasmic reticulum membrane. The enzyme 1-acyl-sn-glycerol-3-phosphate acyltransferase converts LPA into phosphatidic acid (1,2-diacyl-sn-glycerol 3-phosphate) by esterifying an acyl-group to the sn-2 position of the glycerol backbone. Next, magnesium-dependent phosphatidate phosphatase catalyzes the conversion of phosphatidic acid into diacylglycerol. Last, the enzyme diacylglycerol O-acyltransferase synthesizes triacylglycerol from diacylglycerol and a fatty acyl-CoA.

## Proteins
Glycerol-3-phosphate dehydrogenase [NAD(+)], cytoplasmic (GPD1, Q5EA88)

## Metabolites
Coenzyme A; DG(20:0/22:5(4Z,7Z,10Z,13Z,16Z)/0:0); Dihydroxyacetone phosphate; Eicosanoyl-CoA; Glycerol 3-phosphate; Hydrogen Ion; LysoPA(20:0/0:0); Meadoyl-CoA; NAD; NADH; Osbondoyl-CoA; PA(20:0/22:5(4Z,7Z,10Z,13Z,16Z)); Phosphate; TG(20:0/22:5(4Z,7Z,10Z,13Z,16Z)/20:3(5Z,8Z,11Z)); Water

## Reactions among these elements
1. Dihydroxyacetone phosphate + NADH => Glycerol 3-phosphate + NAD; catalysed by Glycerol-3-phosphate dehydrogenase [NAD(+)], cytoplasmic (GPD1)
2. Eicosanoyl-CoA + Glycerol 3-phosphate => Coenzyme A + LysoPA(20:0/0:0); catalysed by Glycerol-3-phosphate acyltransferase (GNPAT)
3. LysoPA(20:0/0:0) + Osbondoyl-CoA => Coenzyme A + PA(20:0/22:5(4Z,7Z,10Z,13Z,16Z)); catalysed by 1-Acyl-sn-glycerol-3-phosphate acyltransferase (AGPAT1)
4. PA(20:0/22:5(4Z,7Z,10Z,13Z,16Z)) + Water => DG(20:0/22:5(4Z,7Z,10Z,13Z,16Z)/0:0) + Phosphate; catalysed by Phosphatidate phosphatase
5. DG(20:0/22:5(4Z,7Z,10Z,13Z,16Z)/0:0) + Meadoyl-CoA => TG(20:0/22:5(4Z,7Z,10Z,13Z,16Z)/20:3(5Z,8Z,11Z)) + Coenzyme A; catalysed by Diacylglycerol O-acyltransferase

## References
PMID 16305752, PMID 16276094, PMID 11860120, PMID 19393038, PMID 11827942, PMID 12077321

Pathway: De Novo Triacylglycerol Biosynthesis TG(20:0/22:5(4Z,7Z,10Z,13Z,16Z)/20:3(5Z,8Z,11Z)) (SMP0152928)